# Biosynthesis of unsaturated fatty acids - Sinorhizobium meliloti BL225C
KEGG pathway smq01040
Organism: Sinorhizobium meliloti BL225C (Prokaryotes > Bacteria > Alphaproteobacteria > Sinorhizobium)
Genes are placed on KEGG's reference pathway by orthology. The organism may not use every step.
Only part of this genome's gene assignments is listed here.
Class: Metabolism > Lipid metabolism

[Reactions]
* Palmitoyl-CoA => Hexadecanoic acid. Palmitoyl-CoA + H2O <=> CoA + Hexadecanoic acid (R01274, EC 3.1.2.2, 3.1.2.-). Catalysed by acyl-CoA thioesterase I: SinmeB_2991; acyl-CoA thioesterase: SinmeB_1649.
